Tyrosine metabolism in Leptospira biflexa serovar Patoc (strain Patoc 1 / Ames)
Subsystem of Path2Models BMID000000141682, a genome-scale metabolic model of Leptospira biflexa serovar Patoc (strain Patoc 1 / Ames). It holds 14 reactions and 7 genes.
The model assigns no subsystems; reactions are grouped by the KEGG pathway of their KEGG reaction, so a group may be only a fragment of its pathway. Arrows are two-way because the pipeline did not curate directions.

1. Succinate-semialdehyde:NADP+ oxidoreductase (MNXR4910_i), EC 1.2.1.16, 1.2.1.79
   2 H(+) + succinate(2-) + NADPH ⇌ 4-oxobutanoate + H2O + NADP(+)  (intracellular)
   Genes: LBF_2573

2. Succinate-semialdehyde:NAD+ oxidoreductase (MNXR4909_i), EC 1.2.1.16, 1.2.1.24
   2 H(+) + NADH(2-) + succinate(2-) ⇌ 4-oxobutanoate + H2O + NAD(+)  (intracellular)
   Genes: LBF_2573

3. 3,4-dihydroxyphenylethyleneglycol:NAD+ oxidoreductase (MNXR111_i), EC 1.1.1.1
   3,4-dihydroxyphenylethyleneglycol + NAD(+) ⇌ H(+) + NADH(2-) + 3,4-dihydroxymandelaldehyde  (intracellular)
   Genes: LBF_1272 or LBF_3179

4. 4-[(1R)-2-Amino-1-hydroxyethyl]-1,2-benzenediol:oxygen oxidoreductase(deaminating)(flavin-containing) (MNXR54918_i), EC 1.4.3.4
   H(+) + H2O + dioxygen + noradrenaline ⇌ H(+) + NH4(+) + 3,4-dihydroxymandelaldehyde + hydrogen peroxide  (intracellular)
   Genes: LBF_1077

5. 4-[(1R)-1-Hydroxy-2-(methylamino)ethyl]-1,2-benzenediol:oxygen oxidoreductase(deaminating)(flavin-containing) (MNXR54917_i), EC 1.4.3.4
   H2O + R-adrenaline + dioxygen ⇌ 3,4-dihydroxymandelaldehyde + hydrogen peroxide + methylammonium  (intracellular)
   Genes: LBF_1077

6. L-Metanephrine:oxygen oxidoreductase (deaminating) (flavin-containing) (MNXR56292_i), EC 1.4.3.4
   H(+) + H2O + dioxygen + Metanephrine ⇌ H(+) + 3-methoxy-4-hydroxyphenylglycolaldehyde + hydrogen peroxide + methylammonium  (intracellular)
   Genes: LBF_1077

7. L-Normetanephrine:oxygen oxidoreductase (deaminating) (copper-containing) (MNXR55694_i), EC 1.4.3.4
   H2O + dioxygen + L-Normetanephrine ⇌ NH4(+) + 3-methoxy-4-hydroxyphenylglycolaldehyde + hydrogen peroxide  (intracellular)
   Genes: LBF_1077

8. 4-(2-Aminoethyl)-1,2-benzenediol:oxygen oxidoreductase(deaminating)(flavin-containing) (MNXR222_i), EC 1.4.3.21, 1.4.3.4, 1.4.3.6, 1.4.9.2
   H2O + dopamine + dioxygen ⇌ 3,4-dihydroxyphenylacetaldehyde + NH4(+) + hydrogen peroxide  (intracellular)
   Genes: LBF_1077

9. 3-Methoxytyramine:oxygen oxidoreductase (deaminating) (copper-containing) (MNXR179_i), EC 1.4.3.4
   H2O + 3-methoxytyramine + dioxygen ⇌ NH4(+) + hydrogen peroxide + (4-hydroxy-3-methoxyphenyl)acetaldehyde  (intracellular)
   Genes: LBF_1077

10. Tyramine:oxygen oxidoreductase(deaminating)(flavin-containing) (MNXR5174_i), EC 1.4.3.21, 1.4.3.22, 1.4.3.4, 1.4.3.6, 1.4.9.2
   H2O + dioxygen + tyramine ⇌ NH4(+) + hydrogen peroxide + (4-hydroxyphenyl)acetaldehyde  (intracellular)
   Genes: LBF_1077

11. L-Tyrosine:oxygen oxidoreductase (deaminating) (MNXR14134_i), EC 1.4.3.2
   H(+) + H2O + dioxygen + L-tyrosine zwitterion ⇌ H(+) + NH4(+) + 3-(4-hydroxyphenyl)pyruvate + hydrogen peroxide  (intracellular)
   Genes: LBF_1793 or LBF_2463

12. L-tyrosine:2-oxoglutarate aminotransferase (MNXR32524_i), EC 2.6.1.1, 2.6.1.5, 2.6.1.57, 2.6.1.9
   2-oxoglutarate + L-tyrosine zwitterion ⇌ 3-(4-hydroxyphenyl)pyruvate + L-glutamate  (intracellular)
   Genes: LBF_2463 or LBF_1793

13. L-tyrosine:pyruvate aminotransferase (MNXR18726_i), EC 2.6.1.58
   pyruvate + L-tyrosine zwitterion ⇌ 3-(4-hydroxyphenyl)pyruvate + L-alanine zwitterion  (intracellular)
   Genes: LBF_1793 or LBF_2463

14. R03943 (MNXR41372_i), EC 2.1.1.-
   H(+) + S-adenosyl-L-homocysteine + Hordenine ⇌ S-adenosyl-L-methionine + N-methyltyraminium  (intracellular)
   Genes: LBF_5046

Genes: LBF_2573, LBF_1077, LBF_1272, LBF_3179, LBF_2463, LBF_1793, LBF_5046